One subsystem of SRR9205575.asm1 (Gibbons-Lab/2021_microbiome_course_data), a genome-scale metabolic model of an organism or community that the file does not name: 33 reactions and 22 genes.
The model file names no subsystems; reactions are grouped by the subsystem or pathway that their identifiers have in BiGG, VMH, KEGG or MetaCyc, so a group may be only a fragment of its pathway.

1. 2-Acetolactate methylmutase
   (S)-2-Acetolactate => 2-Oxo-3-hydroxyisovalerate  (cytosol)
   Genes: k141_71_84

2. (R)-2,3-Dihydroxy-3-methylbutanoate:NADP+ oxidoreductase
   (R)-2,3-Dihydroxy-3-methylbutanoate + NADP+ <=> 2-Oxo-3-hydroxyisovalerate + H+ + NADPH  (cytosol)
   Genes: k141_71_84

3. 2 methylbutanal dehydrogenase acid forming
   2 methylbutyraldehyde + H2O + NAD+ <=> 2 methyl butanoic acid + 2 H+ + NADH  (cytosol)

4. 2 methylbutanoic acid transport H symport
   2 methyl butanoic acid [cytosol] + H+ [cytosol] <=> 2 methyl butanoic acid [extracellular space] + H+ [extracellular space]

5. Acetolactate synthase, EC 2.2.1.6
   (S)-2-Acetolactate + Thiamine diphosphate <=> Hydroxy ethyl Thiamin diphosphate + Pyruvate  (cytosol)
   Genes: k141_71_87

6. O3-Acetyl-L-serine acetate-lyase (adding hydrogen sulfide)
   O-Acetyl-L-serine + Reduced thioredoxin + Thiosulfate => Acetate + L-Cysteine + Sulfite + Oxidized thioredoxin + H+  (cytosol)
   Genes: k141_92_75

7. Aspartate transaminase
   2-Oxoglutarate + L-Cysteine => L-Glutamate + Mercaptopyruvate  (cytosol)
   Genes: k141_81_32

8. Aspartate-semialdehyde dehydrogenase
   4-Phospho-L-aspartate + NADPH + H+ <=> L-Aspartate 4-semialdehyde + NADP+ + Phosphate  (cytosol)
   Genes: k141_47_48

9. Carboxyspermidine dehydrogenase, EC 1.5.1.43
   L-Aspartate 4-semialdehyde + H+ + NADPH + Putrescine => Carboxyspermidine + H2O + NADP+  (cytosol)
   Genes: k141_24_149
   Rhea 34111, 34112; KEGG R09079; MetaNetX MNXR96936

10. Carboxynorspermidine decarboxylase, EC 4.1.1.96
   Carboxyspermidine + H+ => CO2 + Spermidine  (cytosol)
   Genes: k141_68_155
   Rhea 34095, 34096; KEGG R09081; MetaNetX MNXR96935

11. Carbamoyl-phosphate synthase (glutamine-hydrolysing)
   2 ATP + L-Glutamine + H2O + Bicarbonate => 2 ADP + Carbamoyl phosphate + L-Glutamate + 2 H+ + Phosphate  (cytosol)
   Genes: k141_52_74 and k141_52_75

12. Cystathionine gamma-lyase
   O-Acetyl-L-serine + L-Homocysteine => Acetate + L-Cystathionine + H+  (cytosol)
   Genes: k141_16_115

13. 3-deoxy-D-arabino-heptulosonate 7-phosphate synthetase
   D-Erythrose 4-phosphate + H2O + Phosphoenolpyruvate => 2-Dehydro-3-deoxy-D-arabino-heptonate 7-phosphate + Phosphate  (cytosol)
   Genes: k141_16_86

14. Homocitrate synthase
   Acetyl-CoA + 2-Oxoglutarate + H2O + 2 H+ => CoA + 2 Hydroxybutane 1 2 4 tricarboxylate C7H7O7  (cytosol)
   Genes: k141_35_25 or k141_35_28
   MetaNetX MNXR100572

15. 3-isopropylmalate dehydrogenase
   3-Carboxy-2-hydroxy-4-methylpentanoate + NAD+ => (2S)-2-isopropyl-3-oxosuccinate + H+ + NADH  (cytosol)
   Genes: k141_35_24

16. (2S)-2-isopropyl-3-oxosuccinate decarboxylation (spontaneous)
   (2S)-2-isopropyl-3-oxosuccinate + H+ => 4-Methyl-2-oxopentanoate + CO2  (cytosol)

17. L-Aspartate 2-oxoglutarate aminotransferase
   L-Arogenate + Oxaloacetate <=> L-Aspartate + Prephenate + H+  (cytosol)
   Genes: k141_52_65

18. Argininosuccinate synthase, reversible
   L-Aspartate + ATP + L-Citrulline => AMP + N(omega)-(L-Arginino)succinate + Diphosphate + H+  (cytosol)
   Genes: k141_47_160

19. LL-diaminopimelate aminotransferase, EC 2.6.1.83
   LL-2,6-Diaminoheptanedioate + 2-Oxoglutarate => L-Glutamate + H2O + H+ + 2,3,4,5-Tetrahydrodipicolinate  (cytosol)
   Genes: k141_52_65
   Rhea 23988, 23989; KEGG R07613; MetaNetX MNXR97144

20. L-Histidinol NAD oxidoreductase
   L-Histidinol + NAD+ => H+ + L-Histidinal + NADH  (cytosol)
   Genes: k141_24_364

21. L-Histidinal NAD oxidoreductase
   H2O + L-Histidinal + NAD+ => 2 H+ + L-Histidine + NADH  (cytosol)
   Genes: k141_24_364

22. Phosphoribosyl-ATP pyrophosphatase
   H2O + 1-(5-Phosphoribosyl)-ATP => Diphosphate + 1-(5-Phosphoribosyl)-AMP + H+  (cytosol)
   Genes: k141_43_68

23. Proline oxidase (L-proline, NADP), EC 1.5.1.2
   NADP+ + L-Proline => 1-Pyrroline-5-carboxylate + 2 H+ + NADPH  (cytosol)
   Genes: k141_92_88
   Rhea 14109, 14110; KEGG R01251; MetaNetX MNXR102302

24. 2 oxobutanoyl coa phosphotransacetylation
   2-Methylbutanoyl-CoA + Phosphate => 2 methylbutanoyl p + CoA  (cytosol)
   Genes: k141_47_82

25. 2 methylbutanoyl p acyl kinase
   2 methylbutanoyl p + ADP => 2 methyl butanoic acid + ATP  (cytosol)
   Genes: k141_47_83

26. Isovaleryl coa phosphotransacetylation
   Isovaleryl-CoA + Phosphate => CoA + Isovaleryl phosphate  (cytosol)
   Genes: k141_47_82

27. Isovaleryl p acyl kinase
   ADP + Isovaleryl phosphate => 3 methylbutanoic acid + ATP  (cytosol)
   Genes: k141_47_83

28. Isobutyryl phosphotransacetylase
   Isobutyryl-CoA + Phosphate => CoA + Isobutyryl phosphate  (cytosol)
   Genes: k141_47_82

29. Isobutyryl p acyl kinase
   ADP + Isobutyryl phosphate => 2 methylpropanoic acid + ATP  (cytosol)
   Genes: k141_47_83

30. 2 methylpropanoic acid transport H symport
   2 methylpropanoic acid [cytosol] + H+ [cytosol] <=> 2 methylpropanoic acid [extracellular space] + H+ [extracellular space]

31. PUTA3, EC 1.2.1.88, 1.5.1.12
   L-Glutamate 5-semialdehyde + H2O + NAD+ => L-Glutamate + 2 H+ + NADH  (cytosol)
   Genes: k141_92_88
   Rhea 30235, 30236; KEGG R00245; MetaNetX MNXR103352

32. Shikimate kinase
   ATP + Shikimate => ADP + Shikimate 5-phosphate + H+  (cytosol)
   Genes: k141_92_343

33. Phosphoserine:homoserine phosphotransferase
   L-Homoserine + O-Phospho-L-serine => O-Phospho-L-homoserine + L-Serine  (cytosol)
   MetaNetX MNXR104599

Subsystem: Amino Acid Metabolism